AGORA2 Bacteroides nov ERR2221300, a genome-scale metabolic model of Bacteroides nov ERR2221300: subsystems with one or two reactions

Aminobenzoate degradation
- 4-nitrophenyl phosphate(2-) + Water → proton + hydrogenphosphate + 4-Hydroxynitrobenzene, p-Nitrophenol in the cytosol. 4-Nitrophenyl phosphate phosphohydrolase (EC 3.1.3.1, 3.1.3.2, 3.1.3.41), encoded by ERR2221300.contigs.RAST.CDS.650 or ERR2221300.contigs.RAST.CDS.1775 or ERR2221300.contigs.RAST.CDS.2657.
- Benzamide + Water → benzoate + Ammonium in the cytosol. Acylamide aminohydrolase (EC 3.5.1.4), encoded by ERR2221300.contigs.RAST.CDS.590.

Butanoate metabolism
- (R)-Acetoin + Coenzyme A + Nicotinamide adenine dinucleotide ⇌ Acetaldehyde + Acetyl-CoA + proton + Nicotinamide adenine dinucleotide - reduced in the cytosol. acetoin dehydrogenase complex (EC 2.3.1.190), encoded by ERR2221300.contigs.RAST.CDS.426 and ERR2221300.contigs.RAST.CDS.429 and ERR2221300.contigs.RAST.CDS.427 and ERR2221300.contigs.RAST.CDS.426.
- ATP + Butyrate ⇌ ADP + Butanoyl phosphate in the cytosol. Butyrate kinase, reversible (EC 2.7.2.7), encoded by ERR2221300.contigs.RAST.CDS.685.

Phosphonate and phosphinate metabolism
- (2-Aminoethyl)phosphonate + Pyruvate → L-alanine + Phosphonoacetaldehyde in the cytosol. 2 aminoethylphosphonate pyruvate transaminase (EC 2.6.1.37), encoded by ERR2221300.contigs.RAST.CDS.2181.

Glutathione metabolism
- L-cysteinylglycine + Water → L-cysteine + Glycine in the cytosol. Alanyl Aminopeptidase (Cys-Gly) (EC 3.4.11.1, 3.4.11.2, 3.4.11.23, 3.4.13.-, 3.4.13.18), encoded by (ERR2221300.contigs.RAST.CDS.268 or ERR2221300.contigs.RAST.CDS.1653) or (ERR2221300.contigs.RAST.CDS.1077 or ERR2221300.contigs.RAST.CDS.3326).
- 2 Reduced glutathione + Nicotinamide adenine dinucleotide phosphate ⇌ Oxidized glutathione + proton + Nicotinamide adenine dinucleotide phosphate - reduced in the cytosol. glutathione disulfide reductase (EC 1.8.1.7), no gene assigned.

Beta-alanine metabolism
- L-aspartate + proton → beta-alanine + Carbon dioxide in the cytosol. Aspartate 1-Decarboxylase (EC 4.1.1.11, 4.1.1.15), encoded by ERR2221300.contigs.RAST.CDS.360.

Benzoate degradation
- 2-Carboxy-2,5-dihydro-5-oxofuran-2-acetate + proton → 5-Oxo-4,5-dihydrofuran-2-acetate + Carbon dioxide in the cytosol. 4-carboxymuconolactone decarboxylase (EC 4.1.1.44), encoded by ERR2221300.contigs.RAST.CDS.1894.

Nucleotide sugar metabolism
- dTTP + D-Glucose 1-phosphate + proton → dTDP-glucose(2-) + Diphosphate in the cytosol. Glucose-1-Phosphate Thymidylyltransferase (EC 2.7.7.24), encoded by ERR2221300.contigs.RAST.CDS.250 or ERR2221300.contigs.RAST.CDS.2162.
- dTDP-glucose(2-) → dTDP-4-dehydro-6-deoxy-alpha-D-glucose(2-) + Water in the cytosol. DTDPglucose 4, 6-Dehydratase (EC 4.2.1.46), encoded by ERR2221300.contigs.RAST.CDS.2163.

tRNA Charging
- ATP + L-glutamate + tRNA (Glu) → AMP + L-Glutamyl-tRNA(Glu) + Diphosphate in the cytosol. Glutamyl-tRNA synthetase (EC 6.1.1.17), encoded by ERR2221300.contigs.RAST.CDS.1611.

Tetrahydrobiopterin metabolism
- GTP + Water → 7,8-dihydroneopterin 3-triphosphate(4-) + Formate + proton in the cytosol. GTP Cyclohydrolase I (EC 3.5.4.16), encoded by ERR2221300.contigs.RAST.CDS.3436.

Miscellaneous
- Carbon dioxide + Water ⇌ proton + Bicarbonate in the cytosol. Carboxylic Acid Dissociation (EC 4.2.1.1), encoded by ERR2221300.contigs.RAST.CDS.3990.

Drug metabolism
- ATP [cytosol] + Water [cytosol] + potassium [periplasm] → ADP [cytosol] + proton [periplasm] + potassium [cytosol] + hydrogenphosphate [cytosol]. H+/K+ Gastric/Non-Gastric P-ATPase And ABC ATPase, periplasmatic (EC 3.6.3.10, 3.6.3.12), no gene assigned.

Squalene and cholesterol synthesis
- Isopentenyl diphosphate ⇌ Dimethylallyl diphosphate in the cytosol. Isopentenyl-Diphosphate D-Isomerase (EC 5.3.3.2), encoded by ERR2221300.contigs.RAST.CDS.3468 or ERR2221300.contigs.RAST.CDS.797.

Glyoxylate and dicarboxylate metabolism
- proton + (S)-lactaldehyde + Nicotinamide adenine dinucleotide - reduced ⇌ (S)-propane-1,2-diol + Nicotinamide adenine dinucleotide in the cytosol. lacaldehyde reductase (S-propane-1,2-diol forming) (EC 1.1.1.77), encoded by ERR2221300.contigs.RAST.CDS.700.
- 2-phosphonatoglycolate(3-) + Water → glycolate + hydrogenphosphate in the cytosol. Phosphoglycolate Phosphatase (EC 3.1.3.18), encoded by ERR2221300.contigs.RAST.CDS.369 or ERR2221300.contigs.RAST.CDS.792.

Aminophosphonate metabolism
- Water + Phosphonoacetaldehyde → Acetaldehyde + hydrogenphosphate in the cytosol. phosphonoacetaldehyde hydrolase (EC 3.11.1.1), encoded by ERR2221300.contigs.RAST.CDS.2180.

Oxidative phosphorylation
- Water + Diphosphate → proton + 2 hydrogenphosphate in the cytosol. Inorganic Diphosphatase (EC 3.6.1.1), no gene assigned.
- Water + triphosphate(5-) → proton + hydrogenphosphate + Diphosphate in the cytosol. Inorganic Triphosphatase (EC 3.6.1.25), no gene assigned.

Others
- Nicotinamide adenine dinucleotide phosphate + Protein dithiol ⇌ proton + Nicotinamide adenine dinucleotide phosphate - reduced + Protein disulfide in the cytosol. NADPH protein-disulfide oxidoreductase, encoded by ERR2221300.contigs.RAST.CDS.2304 or ERR2221300.contigs.RAST.CDS.2706.
- Water + Peptide-L-methionine + Oxidized thioredoxin ⇌ Peptide-L-methionine (R)-S-oxide + Reduced thioredoxin in the cytosol. Peptide-methionine thioredoxin-disulfide S-oxidoreductase, encoded by ERR2221300.contigs.RAST.CDS.852.

Lipoate metabolism
- ATP + Lipoate ⇌ lipoyl-AMP(1-) + Diphosphate in the cytosol. RE1944 (EC 2.3.1.65), encoded by ERR2221300.contigs.RAST.CDS.428.

Sulfur metabolism
- ATP + GTP + Water + sulfate → 5-adenylyl sulfate(2-) + GDP + hydrogenphosphate + Diphosphate in the cytosol. Sulfate adenyltransferase (EC 2.7.7.4), encoded by ERR2221300.contigs.RAST.CDS.2456 and ERR2221300.contigs.RAST.CDS.2455.
- proton + Nicotinamide adenine dinucleotide phosphate - reduced + Oxidized thioredoxin ⇌ Nicotinamide adenine dinucleotide phosphate + Reduced thioredoxin in the cytosol. Thioredoxin reductase (EC 1.8.1.9), encoded by ERR2221300.contigs.RAST.CDS.3871.

ROS detoxification
- 2 proton + 2 superoxide → Hydrogen peroxide + O2 in the cytosol. Superoxide Dismutase (EC 1.15.1.1), encoded by ERR2221300.contigs.RAST.CDS.155.
- Hydrogen peroxide + Reduced thioredoxin → 2 Water + Oxidized thioredoxin in the cytosol. hydrogen peroxide reductase (thioredoxin) (EC 1.11.1.7), encoded by ERR2221300.contigs.RAST.CDS.1687 or ERR2221300.contigs.RAST.CDS.3021 or ERR2221300.contigs.RAST.CDS.2719 or ERR2221300.contigs.RAST.CDS.2852.